Biosynthesis of unsaturated fatty acids in Herbaspirillum seropedicae (strain SmR1)
Subsystem of Path2Models BMID000000142011, a genome-scale metabolic model of Herbaspirillum seropedicae (strain SmR1). It holds 14 reactions and 25 genes.
The model assigns no subsystems; reactions are grouped by the KEGG pathway of their KEGG reaction, so a group may be only a fragment of its pathway. Arrows are two-way because the pipeline did not curate directions.

reaction | equation | compartment | EC | gene rule | PMID
MNXR1839_i: R07765 | H(+) + NADH(2-) + (2E)-Octadecenoyl-[acp] <-> Octadecanoyl-[acyl-carrier protein] + NAD(+) | intracellular | 1.3.1.93 | Hsero_2406 or Hsero_3424 | -
MNXR59480_i: Acyl-[acyl-carrier-protein],hydrogen-donor:oxygen oxidoreductase | Oleoyl-[acyl-carrier protein] + 2 H2O + an oxidized electron acceptor <-> Octadecanoyl-[acyl-carrier protein] + AH2 + dioxygen | intracellular | 1.14.19.2 | Hsero_1181 | -
MNXR14994_i: steroyl-CoA,hydrogen-donor:oxygen oxidoreductase | 2 H(+) + 2 ferrocytochrome b5 + stearoyl-CoA(4-) + dioxygen <-> 2 ferricytochrome b5 + 2 H2O + oleoyl-CoA(4-) | intracellular | 1.14.19.1 | Hsero_1181 or MetaCyc_GCTT_3195_MONOMER or MetaCyc_GCTT_1181_MONOMER | -
MNXR1991_i: Oleoyl-CoA hydrolase | H2O + oleoyl-CoA(4-) <-> H(+) + CoA + oleate | intracellular | 3.1.2.-, 3.1.2.2, 3.1.2.20 | Hsero_2236 | -
MNXR148_i: R07764 | H2O + (2E)-Octadecenoyl-[acp] <-> 3-Hydroxyoctadecanoyl-[acp] | intracellular | 4.2.1.134 | Hsero_2189 | -
MNXR192_i: R07763 | H(+) + 3-Oxostearoyl-[acp] + NADPH <-> 3-Hydroxyoctadecanoyl-[acp] + NADP(+) | intracellular | 1.1.1.100 | Hsero_1047 or Hsero_1263 or Hsero_1348 or Hsero_1925 or Hsero_2253 or Hsero_2803 or Hsero_3315 or Hsero_3715 or Hsero_3897 | -
MNXR60504_i: R07759 | H(+) + 3-oxooctadecanoyl-CoA(4-) + NADPH <-> 3-hydroxyoctadecanoyl-CoA(4-) + NADP(+) | intracellular | 1.1.1.-, 1.1.1.211, 1.1.1.330 | Hsero_1047 or Hsero_1263 or Hsero_1348 or Hsero_1925 or Hsero_2253 or Hsero_2803 or Hsero_3315 or Hsero_3715 or Hsero_3897 | -
MNXR55317_i: R07760 | H2O + trans-2-octadecenoyl-CoA(4-) <-> 3-hydroxyoctadecanoyl-CoA(4-) | intracellular | 4.2.1.-, 4.2.1.134, 4.2.1.17, 4.2.1.74 | - | -
MNXR36453_i: R07762 | CO(2) + 3-Oxostearoyl-[acp] + holo-[acyl-carrier protein] <-> carboxyacetyl-[acyl-carrier protein] + palmitoyl-[acyl-carrier protein] | intracellular | 2.3.1.179, 2.3.1.199, 2.3.1.41 | Hsero_1927 or Hsero_3716 or Hsero_3714 | -
MNXR1988_i: Palmitoyl-CoA hydrolase | H2O + palmitoyl-CoA <-> H(+) + palmitate + CoA | intracellular | 3.1.2.2, 3.1.2.22 | Hsero_3861 or Hsero_2236 or Hsero_2567 or Hsero_3863 or MetaCyc_GCTT_2675_MONOMER or MetaCyc_GCTT_1569_MONOMER or MetaCyc_GCTT_1570_MONOMER | -
MNXR1990_i: Stearoyl-CoA hydrolase | H2O + stearoyl-CoA(4-) <-> H(+) + CoA + stearate | intracellular | 3.1.2.2, 3.1.2.20 | Hsero_2236 | -
MNXR17903_i: Icosanoyl-CoA hydrolase | H(+) + CoA + arachidate <-> icosanoyl-CoA(4-) + H2O | intracellular | 3.1.2.2 | MetaCyc_GCTT_1569_MONOMER or MetaCyc_GCTT_1570_MONOMER | -
MNXR60682_i: R08179 | H(+) + CoA + all-cis-5,8,11,14,17-icosapentaenoate <-> eicosapentaenoyl-CoA + H2O | intracellular | 3.1.2.2 | MetaCyc_GCTT_1569_MONOMER or MetaCyc_GCTT_1570_MONOMER | -
MNXR60684_i: R08182 | H(+) + CoA + all-cis-icosa-8,11,14-trienoate <-> dihomo γ-linolenoyl-CoA + H2O | intracellular | 3.1.2.2 | MetaCyc_GCTT_1569_MONOMER or MetaCyc_GCTT_1570_MONOMER | -